Secondary Metabolites: Valine and L-Leucine Biosynthesis from Pyruvate (SMP0454835)

Organism: Paraprevotella clara YIT 11840
Category: Metabolite Pathway / Metabolic
Propagated by homology from SMP0000994

Summary:
The biosynthesis of Valine and L-leucine from pyruvic acid starts with pyruvic acid interacting with a hydrogen ion through a acetolactate synthase / acetohydroxybutanoate synthase resulting in a release of a carbon dioxide, a (S)-2-acetolactate. The latter compound then interacts with a hydrogen ion through a NADPH-driven acetohydroxy acid isomeroreductase resulting in the release of a NADP, a (R) 2,3-dihydroxy-3-methylvalerate. The latter compound is then dehydrated by a dihydroxy acid dehydratase resulting in the release of a water molecule an 3-methyl-2-oxovaleric acid. The 3-methyl-2-oxovaleric acid can produce an L-valine by interacting with a L-glutamic acid through a Valine Transaminase resulting in the release of a Oxoglutaric acid and a L-valine. The 3-methyl-2-oxovaleric acid then interacts with an acetyl-CoA and a water molecule through a 2-isopropylmalate synthase resulting in the release of a hydrogen ion, a Coenzyme A and a 2-Isopropylmalic acid. The isopropylimalic acid is then hydrated by interacting with a isopropylmalate isomerase resulting in a 3-isopropylmalate. This compound then interacts with an NAD driven 3-isopropylmalate dehydrogenase resulting in a NADH, a hydrogen ion and a 2-isopropyl-3-oxosuccinate. The latter compound then interacts with hydrogen ion spontaneously resulting in a carbon dioxide and a ketoleucine. The ketoleucine then interacts with a L-glutamic acid through a branched-chain amino-acid aminotransferase resulting in the oxoglutaric acid and L-leucine.